Tropane, piperidine and pyridine alkaloid biosynthesis in an organism or community that the file does not name
Subsystem of rk_A_aegypti (natJimenez/eukaryo_methods), a genome-scale metabolic model of an organism or community that the file does not name. It holds 3 reactions and 38 genes.
The model file names no subsystems; reactions are grouped by the subsystem or pathway that their identifiers have in BiGG, VMH, KEGG or MetaCyc, so a group may be only a fragment of its pathway.

reaction | equation | compartment | EC | gene rule | PMID
MNXR147871: pseudotropine:NADP+ 3-oxidoreductase | NADP+ + Tropine <=> NADPH + H+ + Tropinone | system | 1.1.1.206 | XP_001659009.1 or XP_021711304.1 | -
MNXR190826: cocaine benzoylhydrolase | H2O + Cocaine <=> Benzoate + Ecgonine methyl ester | system | 3.1.1.1, 3.1.1.84 | XP_021706495.1 or XP_001656119.2 or XP_021705914.1 or XP_021713257.1 or XP_021705049.1 or XP_021705048.1 or XP_001656324.2 or XP_001656537.1 or XP_021712589.1 or XP_021708458.1 or XP_021705223.1 or XP_021700741.1 or XP_021700078.1 or XP_021700070.1 or XP_021700071.1 or XP_021700072.1 or XP_021700073.1 or XP_021700074.1 or XP_021700075.1 or XP_021700077.1 or XP_021699611.1 or XP_001651646.3 or XP_021706778.1 or XP_021709435.1 or XP_001651649.3 or XP_001651647.2 or XP_021707289.1 or XP_021704792.1 or XP_021704793.1 or XP_021704794.1 or XP_001651634.3 or XP_001659366.1 or XP_001648280.1 or XP_001647975.3 or XP_021697513.1 or XP_001659857.1 | -
MNXR147607: (S)-2-amino-6-oxohexanoate hydro-lyase (spontaneous) | H2O + (S)-2,3,4,5-Tetrahydropyridine-2-carboxylate <=> L-2-Aminoadipate 6-semialdehyde | system | 1.2.1.31, 1.4.1.18 | - | -

Genes: XP_001659009.1, XP_021711304.1, XP_021706495.1, XP_001656119.2, XP_021705914.1, XP_021713257.1, XP_021705049.1, XP_021705048.1, XP_001656324.2, XP_001656537.1, XP_021712589.1, XP_021708458.1, XP_021705223.1, XP_021700741.1, XP_021700078.1, XP_021700070.1, XP_021700071.1, XP_021700072.1, XP_021700073.1, XP_021700074.1, XP_021700075.1, XP_021700077.1, XP_021699611.1, XP_001651646.3, XP_021706778.1, XP_021709435.1, XP_001651649.3, XP_001651647.2, XP_021707289.1, XP_021704792.1, XP_021704793.1, XP_021704794.1, XP_001651634.3, XP_001659366.1, XP_001648280.1, XP_001647975.3, XP_021697513.1, XP_001659857.1